One subsystem of AGORA2 Streptococcus salivarius SK126, a genome-scale metabolic model of Streptococcus salivarius SK126, version 2.01: 4 reactions and 6 genes.

1. Retinol Dehydrogenase (All-Trans), EC 1.1.1.1, 1.1.1.105
   NAD+ + All-trans-Retinol ⇌ H+ + NADH + All-trans-Retinal  (cytosol)
   Genes: STRSA0001_RS08100 or STRSA0001_RS05395 or STRSA0001_RS06000

2. Retinol Isomerase (11-Cis), EC 5.2.1.7
   All-trans-Retinol ⇌ 11-cis-retinol  (cytosol)
   Genes: WP_002885895.1

3. Long-Chain-Alcohol O-Fatty-Acyltransferase, EC 2.3.1.75, 2.3.1.76, 2.3.1.135
   Palmitoyl-CoA (n-C16:0CoA) + 11-cis-retinol ⇌ 11-Cis-Retinyl-Palmitate + CoA  (cytosol)
   Genes: WP_002884509.1 or STRSA0001_RS02975

4. Acyl-CoA:retinol O-acyltransferase
   Acyl coenzyme A + All-trans-Retinol ⇌ Retinyl Ester + CoA + H+  (cytosol)
   Genes: STRSA0001_RS02975 or WP_002884509.1

Subsystem: Vitamin A metabolism